Cardiolipin Biosynthesis CL(i-15:0/i-16:0/i-17:0/19:0) (SMP0449023)

Organism: Homo sapiens
Category: Metabolite Pathway / Metabolic

Summary
Cardiolipin (CL) is an important component of the inner mitochondrial membrane where it constitutes about 20% of the total lipid composition. It is essential for the optimal function of numerous enzymes that are involved in mitochondrial energy metabolism (Wikipedia). Cardiolipin biosynthesis occurs mainly in the mitochondria, but there also exists an alternative synthesis route for CDP-diacylglycerol that takes place in the endoplasmic reticulum. This second route may supplement this pathway. All membrane-localized enzymes are coloured dark green in the image. First, dihydroxyacetone phosphate (or glycerone phosphate) from glycolysis is used by the cytosolic enzyme glycerol-3-phosphate dehydrogenase [NAD(+)] to synthesize sn-glycerol 3-phosphate. Second, the mitochondrial outer membrane enzyme glycerol-3-phosphate acyltransferase esterifies an acyl-group to the sn-1 position of sn-glycerol 3-phosphate to form 1-acyl-sn-glycerol 3-phosphate (lysophosphatidic acid or LPA). Third, the enzyme 1-acyl-sn-glycerol-3-phosphate acyltransferase converts LPA into phosphatidic acid (PA or 1,2-diacyl-sn-glycerol 3-phosphate) by esterifying an acyl-group to the sn-2 position of the glycerol backbone. PA is then transferred to the inner mitochondrial membrane to continue cardiolipin synthesis. Fourth, magnesium-dependent phosphatidate cytidylyltransferase catalyzes the conversion of PA into CDP-diacylglycerol. Fifth, CDP-diacylglycerol--glycerol-3-phosphate 3-phosphatidyltransferase synthesizes phosphatidylglycerophosphate (PGP). Sixth, phosphatidylglycerophosphatase and protein-tyrosine phosphatase dephosphorylates PGP to form phosphatidylglycerol (PG). Last, cardiolipin synthase catalyzes the synthesis of cardiolipin by transferring a phosphatidyl group from a second CDP-diacylglycerol to PG. It requires a divalent metal cation cofactor.

References
PMID 16678169, PMID 21173190, PMID 22409430, PMID 16460752, PMID 24549054, PMID 7772607, PMID 14702039, PMID 17974005